One subsystem of Published model iAF692, a genome-scale metabolic model of an organism that the file does not name: 3 reactions and 3 genes.
The model file names no subsystems; reactions are grouped by the subsystem or pathway that their identifiers have in BiGG, VMH, KEGG or MetaCyc, so a group may be only a fragment of its pathway.

1. acetate kinase, EC 2.7.2.1, 2.7.2.15
   Acetate + ATP ⇌ Acetyl phosphate + ADP  (cytosol)
   Genes: Mbar_A1820

2. phosphotransacetylase, EC 2.3.1.8
   Acetyl-CoA + Phosphate ⇌ Acetyl phosphate + Coenzyme A  (cytosol)
   Genes: Mbar_A1821

3. pyruvate decarboxylase, EC 4.1.1.1
   H+ + Pyruvate → Acetaldehyde + CO2  (cytosol)
   Genes: Mbar_A1429

Subsystem: Pyruvate metabolism